Aminoacyl-tRNA biosynthesis - Bifidobacterium longum BXY01
KEGG pathway blx00970
Organism: Bifidobacterium longum BXY01 (Prokaryotes > Bacteria > Actinomycetota > Bifidobacterium)
Genes are placed on KEGG's reference pathway by orthology. The organism may not use every step.
Class: Genetic Information Processing > Translation

## Reactions
L-Tyrosine => L-Tyrosyl-tRNA(Tyr). ATP + L-Tyrosine + tRNA(Tyr) <=> AMP + Diphosphate + L-Tyrosyl-tRNA(Tyr) (R02918, EC 6.1.1.1). Catalysed by tyrosyl-tRNA synthetase: GS08_03380.
L-Alanine => L-Alanyl-tRNA. ATP + L-Alanine + tRNA(Ala) <=> AMP + Diphosphate + L-Alanyl-tRNA (R03038, EC 6.1.1.7). Catalysed by alanyl-tRNA synthetase: GS08_04510.
L-Arginine => L-Arginyl-tRNA(Arg). ATP + L-Arginine + tRNA(Arg) <=> AMP + Diphosphate + L-Arginyl-tRNA(Arg) (R03646, EC 6.1.1.19). Catalysed by arginyl-tRNA synthetase: GS08_09580.
L-Asparaginyl-tRNA(Asn) => L-Aspartyl-tRNA(Asn). L-Asparaginyl-tRNA(Asn) + L-Glutamate + Orthophosphate + ADP <=> L-Aspartyl-tRNA(Asn) + L-Glutamine + ATP + H2O (R04212, EC 6.3.5.6). Catalysed by aspartyl-tRNA(Asn)/glutamyl-tRNA(Gln) amidotransferase subunit A: GS08_01335; aspartyl-tRNA(Asn)/glutamyl-tRNA(Gln) amidotransferase subunit B: GS08_01340; aspartyl-tRNA(Asn)/glutamyl-tRNA(Gln) amidotransferase subunit C: GS08_01330.
L-Cysteine => L-Cysteinyl-tRNA(Cys). ATP + L-Cysteine + tRNA(Cys) <=> AMP + Diphosphate + L-Cysteinyl-tRNA(Cys) (R03650, EC 6.1.1.16). Catalysed by cysteinyl-tRNA synthetase: GS08_01930.
Glutaminyl-tRNA => L-Glutamyl-tRNA(Gln). Glutaminyl-tRNA + L-Glutamate + Orthophosphate + ADP <=> L-Glutamyl-tRNA(Gln) + L-Glutamine + ATP + H2O (R03905, EC 6.3.5.7). Catalysed by aspartyl-tRNA(Asn)/glutamyl-tRNA(Gln) amidotransferase subunit A: GS08_01335; aspartyl-tRNA(Asn)/glutamyl-tRNA(Gln) amidotransferase subunit B: GS08_01340; aspartyl-tRNA(Asn)/glutamyl-tRNA(Gln) amidotransferase subunit C: GS08_01330.
Glycine => Glycyl-tRNA(Gly). ATP + Glycine + tRNA(Gly) <=> AMP + Diphosphate + Glycyl-tRNA(Gly) (R03654, EC 6.1.1.14). Catalysed by glycyl-tRNA synthetase: GS08_07005.
L-Histidine => L-Histidyl-tRNA(His). ATP + L-Histidine + tRNA(His) <=> AMP + Diphosphate + L-Histidyl-tRNA(His) (R03655, EC 6.1.1.21). Catalysed by histidyl-tRNA synthetase: GS08_07550.
L-Isoleucine => L-Isoleucyl-tRNA(Ile). ATP + L-Isoleucine + tRNA(Ile) <=> AMP + Diphosphate + L-Isoleucyl-tRNA(Ile) (R03656, EC 6.1.1.5). Catalysed by isoleucyl-tRNA synthetase: ileS (GS08_07870).
L-Leucine => L-Leucyl-tRNA. ATP + L-Leucine + tRNA(Leu) <=> AMP + Diphosphate + L-Leucyl-tRNA (R03657, EC 6.1.1.4). Catalysed by leucyl-tRNA synthetase: GS08_05900.
L-Lysine => L-Lysyl-tRNA. ATP + L-Lysine + tRNA(Lys) <=> AMP + Diphosphate + L-Lysyl-tRNA (R03658, EC 6.1.1.6). Catalysed by lysyl-tRNA synthetase, class II: GS08_08675.
L-Methionine => L-Methionyl-tRNA. ATP + L-Methionine + tRNA(Met) <=> AMP + Diphosphate + L-Methionyl-tRNA (R03659, EC 6.1.1.10). Catalysed by methionyl-tRNA synthetase: GS08_10075.
L-Methionyl-tRNA + 10-Formyltetrahydrofolate <=> Tetrahydrofolate + N-Formylmethionyl-tRNA (R03940, EC 2.1.2.9). Catalysed by methionyl-tRNA formyltransferase: GS08_07790.
L-Phenylalanine => L-Phenylalanyl-tRNA(Phe). ATP + L-Phenylalanine + tRNA(Phe) <=> AMP + Diphosphate + L-Phenylalanyl-tRNA(Phe) (R03660, EC 6.1.1.20). Catalysed by phenylalanyl-tRNA synthetase alpha chain: GS08_03295; phenylalanyl-tRNA synthetase beta chain: GS08_03300.
L-Proline => L-Prolyl-tRNA(Pro). ATP + L-Proline + tRNA(Pro) <=> AMP + Diphosphate + L-Prolyl-tRNA(Pro) (R03661, EC 6.1.1.15). Catalysed by prolyl-tRNA synthetase: GS08_08165.
L-Serine => L-Seryl-tRNA(Ser). ATP + L-Serine + tRNA(Ser) <=> AMP + Diphosphate + L-Seryl-tRNA(Ser) (R03662, EC 6.1.1.11). Catalysed by seryl-tRNA synthetase: GS08_08820.
L-Threonine => L-Threonyl-tRNA(Thr). ATP + L-Threonine + tRNA(Thr) <=> AMP + Diphosphate + L-Threonyl-tRNA(Thr) (R03663, EC 6.1.1.3). Catalysed by threonyl-tRNA synthetase: thrS (GS08_05465).
L-Tryptophan => L-Tryptophanyl-tRNA(Trp). ATP + L-Tryptophan + tRNA(Trp) <=> AMP + Diphosphate + L-Tryptophanyl-tRNA(Trp) (R03664, EC 6.1.1.2). Catalysed by tryptophanyl-tRNA synthetase: GS08_00230.
L-Valine => L-Valyl-tRNA(Val). ATP + L-Valine + tRNA(Val) <=> AMP + Diphosphate + L-Valyl-tRNA(Val) (R03665, EC 6.1.1.9). Catalysed by valyl-tRNA synthetase: valS (GS08_01380).
L-Aspartate => L-Aspartyl-tRNA(Asp). tRNA(Asp) + L-Aspartate + ATP <=> L-Aspartyl-tRNA(Asp) + Diphosphate + AMP (R05577, EC 6.1.1.12). Catalysed by aspartyl-tRNA synthetase: GS08_07545.
L-Glutamate => L-Glutamyl-tRNA(Glu). tRNA(Glu) + L-Glutamate + ATP <=> L-Glutamyl-tRNA(Glu) + Diphosphate + AMP (R05578, EC 6.1.1.17). Catalysed by glutamyl-tRNA synthetase: GS08_00920.
L-Serine => L-Seryl-tRNA(Sec). ATP + L-Serine + tRNA(Sec) <=> AMP + Diphosphate + L-Seryl-tRNA(Sec) (R08218, EC 6.1.1.11). Catalysed by seryl-tRNA synthetase: GS08_08820.

## Other genes on the map
GS08_10095: tRNA-Ala [K14218]
GS08_00090: tRNA-Ala [K14218]
GS08_03945: tRNA-Ala [K14218]
GS08_03950: tRNA-Ala [K14218]
GS08_02880: tRNA-Arg [K14219]
GS08_04100: tRNA-Arg [K14219]
GS08_04105: tRNA-Arg [K14219]
GS08_01505: tRNA-Arg [K14219]
GS08_08080: tRNA-Arg [K14219]
GS08_05780: tRNA-Asn [K14220]
GS08_05860: tRNA-Asn [K14220]
GS08_08425: tRNA-Asp [K14221]
GS08_08530: tRNA-Asp [K14221]
GS08_05485: tRNA-Cys [K14222]
GS08_00930: tRNA-Gln [K14223]
GS08_03970: tRNA-Gln [K14223]
GS08_08545: tRNA-Glu [K14224]
GS08_00925: tRNA-Glu [K14224]
GS08_09360: tRNA-Gly [K14225]
GS08_05470: tRNA-Gly [K14225]
GS08_05490: tRNA-Gly [K14225]
GS08_01590: tRNA-Gly [K14225]
GS08_00465: tRNA-Gly [K14225]
GS08_03080: tRNA-His [K14226]
GS08_00095: tRNA-Ile [K14227]
GS08_02050: tRNA-Leu [K14228]
GS08_00430: tRNA-Leu [K14228]
GS08_03750: tRNA-Leu [K14228]
GS08_03575: tRNA-Leu [K14228]
GS08_04590: tRNA-Leu [K14228]
GS08_01280: tRNA-Lys [K14229]
GS08_01150: tRNA-Lys [K14229]
GS08_08230: tRNA-Met [K14230]
GS08_09205: tRNA-Met [K14230]
GS08_01425: tRNA-Met [K14230]
GS08_08525: tRNA-Phe [K14231]
GS08_08680: tRNA-Pro [K14232]
GS08_05390: tRNA-Pro [K14232]
GS08_03880: tRNA-Pro [K14232]
GS08_08815: tRNA-Ser [K14233]
GS08_08935: tRNA-Ser [K14233]
GS08_09165: tRNA-Ser [K14233]
GS08_01065: tRNA-Ser [K14233]
GS08_10505: tRNA-Thr [K14234]
GS08_02055: tRNA-Thr [K14234]
GS08_09210: tRNA-Thr [K14234]
GS08_02025: tRNA-Thr [K14234]
GS08_09465: tRNA-Trp [K14235]
GS08_06715: tRNA-Trp [K14235]
GS08_09215: tRNA-Tyr [K14236]
GS08_01600: tRNA-Val [K14237]
GS08_05475: tRNA-Val [K14237]
GS08_07130: tRNA-Val [K14237]
GS08_01595: tRNA-Val [K14237]
GS08_05480: tRNA-Val [K14237]
